One subsystem of matlab_r5 (LabFisUFV/lista-GEM), a genome-scale metabolic model of Yarrowia lipolytica CLIB122: 19 reactions and 12 genes.

- H2O + NAD + 3-aminopropanal => beta-alanine + 2 H+ + NADH in the cytoplasm. aldehyde dehydrogenase (3-aminopropanal, NAD) (EC 1.2.1.3), encoded by YALI0C03025g or YALI0D07942g or YALI0E00264g or YALI0F04444g. Reaction included due to bidirectional BLAST with S. cerevisiae gene, added by getModelFromHomology
- acetaldehyde + H2O + NAD => acetate + H+ + NADH in the cytoplasm. acetaldehyde dehydrogenase (EC 1.2.1.3), encoded by YALI0C03025g or YALI0D07942g or YALI0E00264g or YALI0F04444g. Reaction included due to bidirectional BLAST with S. cerevisiae gene, added by getModelFromHomology
- 2-oxoadipic acid + L-glutamate <=> 2-oxoglutarate + L-2-aminoadipate in the cytoplasm. 2-aminoadipate transaminase (EC 2.6.1.39, 2.6.1.57, 2.6.1.7), encoded by YALI0E08360g or YALI0E20977g or YALI0E28787g. Reaction included due to orthology and bidirectional BLAST with S. cerevisiae gene, added by getModelFromHomology
- 2-oxoglutarate + L-aspartate <=> L-glutamate + oxaloacetate in the cytoplasm. aspartate transaminase (EC 2.6.1.1), encoded by YALI0B02178g or YALI0F29337g. Reaction included due to bidirectional BLAST with S. cerevisiae gene, added by getModelFromHomology
- 3-(imidazol-4-yl)-2-oxopropyl dihydrogen phosphate + L-glutamate => 2-oxoglutarate + L-histidinol phosphate in the cytoplasm. histidinol-phosphate transaminase (EC 2.6.1.9), encoded by YALI0E01254g. Reaction included due to orthology and bidirectional BLAST with S. cerevisiae gene, added by getModelFromHomology
- 2-oxoglutarate + erythro-4-hydroxy-L-glutamic acid => L-glutamate + 4-hydroxy-2-oxoglutarate in the cytoplasm. L-erythro-4-hydroxyglutamate:2-oxoglutarate aminotransferase (EC 2.6.1.1), encoded by YALI0B02178g or YALI0F29337g. Reaction included due to bidirectional BLAST with S. cerevisiae gene, added by getModelFromHomology
- 2-oxoglutarate + L-phenylalanine <=> keto-phenylpyruvate + L-glutamate in the cytoplasm. phenylalanine transaminase (EC 2.6.1.39, 2.6.1.57), encoded by YALI0E20977g. Reaction included due to orthology and bidirectional BLAST with S. cerevisiae gene, added by getModelFromHomology
- H+ + keto-phenylpyruvate => CO2 + phenylacetaldehyde in the cytoplasm. phenylpyruvate decarboxylase (EC 4.1.1.43), encoded by YALI0D06930g. Reaction included due to orthology with S. cerevisiae gene, added by getModelFromHomology
- H2O + NAD + phenylacetaldehyde => 2 H+ + NADH + phenylacetic acid in the cytoplasm. aldehyde dehydrogenase (phenylacetaldehyde, NAD) (EC 1.2.1.3), encoded by YALI0C03025g or YALI0D07942g or YALI0E00264g or YALI0F04444g. Reaction included due to bidirectional BLAST with S. cerevisiae gene, added by getModelFromHomology
- L-phenylalanine + pyruvate <=> keto-phenylpyruvate + L-alanine in the cytoplasm. phenylalanine transaminase (EC 2.6.1.57, 2.6.1.7), encoded by YALI0C05258g. Reaction included due to orthology with S. cerevisiae gene, added by getModelFromHomology
- keto-phenylpyruvate + L-tryptophan => indole-3-pyruvate + L-phenylalanine in the cytoplasm. tryptophan transaminase (EC 2.6.1.57, 2.6.1.7), encoded by YALI0C05258g. Reaction included due to orthology with S. cerevisiae gene, added by getModelFromHomology
- 3-(4-hydroxyphenyl)pyruvate + L-alanine <=> L-tyrosine + pyruvate in the cytoplasm. tyrosine transaminase (EC 2.6.1.57, 2.6.1.7), encoded by YALI0C05258g. Reaction included due to orthology with S. cerevisiae gene, added by getModelFromHomology
- 3-(4-hydroxyphenyl)pyruvate + L-glutamate <=> 2-oxoglutarate + L-tyrosine in the cytoplasm. tyrosine transaminase (EC 2.6.1.39, 2.6.1.57), encoded by YALI0E20977g. Reaction included due to orthology and bidirectional BLAST with S. cerevisiae gene, added by getModelFromHomology
- 2-oxoglutarate + L-tryptophan => indole-3-pyruvate + L-glutamate in the cytoplasm. tryptophan transaminase (EC 2.6.1.39, 2.6.1.57), encoded by YALI0E20977g. Reaction included due to orthology and bidirectional BLAST with S. cerevisiae gene, added by getModelFromHomology
- L-glutamate + oxaloacetate => 2-oxoglutarate + L-aspartate in the mitochondrion. aspartate transaminase (EC 2.6.1.1), encoded by YALI0B02178g or YALI0F29337g. Reaction included due to orthology with S. cerevisiae gene
- 2-oxoglutarate + erythro-4-hydroxy-L-glutamic acid => L-glutamate + 4-hydroxy-2-oxoglutarate in the mitochondrion. L-erythro-4-hydroxyglutamate:2-oxoglutarate aminotransferase (EC 2.6.1.1), encoded by YALI0B02178g or YALI0F29337g. Reaction included due to orthology with S. cerevisiae gene
- 2-oxoglutarate + L-aspartate <=> L-glutamate + oxaloacetate in the peroxisome. aspartate transaminase (EC 2.6.1.1), encoded by YALI0B02178g or YALI0F29337g. Reaction included due to bidirectional BLAST with S. cerevisiae gene, added by getModelFromHomology
- 3-(4-hydroxyphenyl)pyruvate + L-glutamate => 2-oxoglutarate + L-tyrosine in the peroxisome. tyrosine transaminase (EC 2.6.1.1), encoded by YALI0B02178g or YALI0F29337g. Reaction included due to bidirectional BLAST with S. cerevisiae gene, added by getModelFromHomology
- 2-oxoglutarate + erythro-4-hydroxy-L-glutamic acid => 4-hydroxy-2-oxoglutarate + L-glutamate in the peroxisome. L-erythro-4-hydroxyglutamate:2-oxoglutarate aminotransferase (EC 2.6.1.1), encoded by YALI0B02178g or YALI0F29337g. Reaction included due to bidirectional BLAST with S. cerevisiae gene, added by getModelFromHomology

Subsystem: Phenylalanine metabolism